# Novobiocin biosynthesis - Shewanella sp. LC6
KEGG pathway shen00401
Organism: Shewanella sp. LC6 (Prokaryotes > Bacteria > other Gammaproteobacteria > Alteromonadales)
Derived from the reference map by orthology, which does not show that the pathway is active here.
Only part of this genome's gene assignments is listed here.
Class: Metabolism > Biosynthesis of other secondary metabolites

Reactions:
- Prephenate => 3-(4-Hydroxyphenyl)pyruvate. Prephenate + NAD+ <=> 3-(4-Hydroxyphenyl)pyruvate + CO2 + NADH + H+ (R01728, EC 1.3.1.12). Catalysed by chorismate mutase / prephenate dehydrogenase: tyrA (FJD32_016390).
